One subsystem of SRR9219985.asm1 (Gibbons-Lab/2021_microbiome_course_data), a genome-scale metabolic model of an organism or community that the file does not name: 3 reactions and 4 genes.
The model file names no subsystems; reactions are grouped by the subsystem or pathway that their identifiers have in BiGG, VMH, KEGG or MetaCyc, so a group may be only a fragment of its pathway.

1. BUTCT2
   Acetoacetate + Butanoyl-CoA => Acetoacetyl-CoA + Butyrate (n-C4:0)  (cytosol)
   Genes: k141_278_33 and k141_278_34

2. GCDH
   Glutaryl-CoA mitochondria <=> Crotonoyl-CoA + CO2 + H+  (cytosol)
   Genes: k141_124_45

3. OGDE1
   2 Oxoadipate + Lipoamide + H+ => S-Glutaryldihydrolipoamide + CO2  (cytosol)
   Genes: k141_251_152

Genes: k141_278_33, k141_278_34, k141_124_45, k141_251_152

Subsystem: Lysine degradation